The Consensus Genome-Scale Metabolic Model of Yeast (hongzhonglu/digital_cell_course): Nicotinate and nicotinamide metabolism
Organism: Saccharomyces cerevisiae S288C
7 reactions and 12 genes.

- H2O + NAD => ADP-ribose + H+ + nicotinamide in the nucleus. NAD nucleosidase nuclear (EC 3.5.1.-), encoded by SIR2 or HST4 or HST1 or HST3 or HST2. PMID 17482543. KEGG R00102; MetaNetX MNXR101888.
- ATP + NADH => ADP + H+ + NADPH in the cytoplasm. NADH kinase (EC 2.7.1.23, 2.7.1.86), encoded by YEF1 or UTR1. PMID 15978040. KEGG R00105; MetaNetX MNXR106390.
- H2O + nicotinamide => ammonium + nicotinate in the cytoplasm. nicotinamidase (EC 3.5.1.19), encoded by PNC1. KEGG R01268; MetaNetX MNXR101977.
- 2 H+ + PRPP + quinolinate => CO2 + diphosphate + nicotinic acid D-ribonucleotide in the cytoplasm. nicotinate-nucleotide diphosphorylase (carboxylating) (EC 2.4.2.19), encoded by BNA6. KEGG R03348; MetaNetX MNXR101980.
- ATP + H+ + nicotinic acid D-ribonucleotide => deamido-NAD(+) + diphosphate in the cytoplasm. nicotinate-nucleotide adenylyltransferase (EC 2.7.7.1, 2.7.7.18), encoded by NMA2 or NMA1. PMID 15078171. KEGG R03005; MetaNetX MNXR101978.
- ATP + deamido-NAD(+) + H2O + L-glutamine => AMP + diphosphate + H+ + L-glutamate + NAD in the cytoplasm. NAD synthase (EC 6.3.5.1), encoded by QNS1. PMID 12771147. KEGG R00257; MetaNetX MNXR97678.
- 2 H+ + PRPP + quinolinate => CO2 + diphosphate + nicotinic acid D-ribonucleotide in the mitochondrion. nicotinate-nucleotide diphosphorylase (carboxylating) (EC 2.4.2.19), encoded by BNA6. KEGG R03348; MetaNetX MNXR101980.

Genes: SIR2, HST4, HST1, HST3, HST2, QNS1, YEF1, UTR1, PNC1, NMA2, NMA1, BNA6